KBase model GCF_000020165.1: D-Glutamine and D-glutamate metabolism
Organism: Clostridium botulinum B str. Eklund 17B (NRP)
3 reactions and 3 genes.
The model file names no subsystems; reactions are grouped by the subsystem or pathway that their identifiers have in BiGG, VMH, KEGG or MetaCyc, so a group may be only a fragment of its pathway.

reaction | equation | compartment | EC | gene rule | PMID
UDP-N-acetylmuramate:L-alanine ligase (ADP-forming) | ATP + L-Alanine + UDP-MurNAc -> ADP + Phosphate + H+ + UDP-N-acetylmuramoyl-L-alanine | cytosol | 6.3.2.8 | CLL_RS18285 | -
UDP-N-acetylmuramoyl-L-alanine:D-glutamate ligase(ADP-forming) | ATP + D-Glutamate + UDP-N-acetylmuramoyl-L-alanine -> ADP + Phosphate + H+ + UDP-N-acetylmuramoyl-L-alanyl-D-glutamate | cytosol | 6.3.2.9 | CLL_RS18480 | -
glutamate racemase | L-Glutamate <-> D-Glutamate | cytosol | 5.1.1.3 | CLL_RS17940 | -

Genes: CLL_RS18285, CLL_RS18480, CLL_RS17940